ROS detoxification in an organism or community that the file does not name
Subsystem of Flavobacterium_sp_A33_bc77_testmultiplegenomes (TheMEMOLab/SalmonMicrobialGenomeAtlas_SMGA), a genome-scale metabolic model of an organism or community that the file does not name. It holds 3 reactions and 7 genes.

1. Superoxide Dismutase, EC 1.15.1.1
   2 H+ + 2 superoxide => Hydrogen peroxide + O2  (cytosol)
   Genes: (Flavobacterium_sp._A33_bc77__testmultiplegenomes.RAST.CDS.1363 or Flavobacterium_sp._A33_bc77__testmultiplegenomes.RAST.CDS.2337) or Flavobacterium_sp._A33_bc77__testmultiplegenomes.RAST.CDS.3754

2. hydrogen peroxide reductase (thioredoxin), EC 1.11.1.15, 1.11.1.16
   Hydrogen peroxide + Reduced thioredoxin => 2 H2O + Oxidized thioredoxin  (cytosol)
   Genes: Flavobacterium_sp._A33_bc77__testmultiplegenomes.RAST.CDS.1479 or Flavobacterium_sp._A33_bc77__testmultiplegenomes.RAST.CDS.3322

3. Hydrogen-Peroxide:Hydrogen-Peroxide Oxidoreductase Ec:1.11.1.6
   2 Hydrogen peroxide => 2 H2O + O2  (cytosol)
   Genes: Flavobacterium_sp._A33_bc77__testmultiplegenomes.RAST.CDS.3710 or Flavobacterium_sp._A33_bc77__testmultiplegenomes.RAST.CDS.1704